One subsystem of Path2Models BMID000000140243, a genome-scale metabolic model of Legionella longbeachae serogroup 1 (strain NSW150): 3 reactions and 4 genes.
The model assigns no subsystems; reactions are grouped by the KEGG pathway of their KEGG reaction, so a group may be only a fragment of its pathway. Arrows are two-way because the pipeline did not curate directions.

- H(+) + NADH(2-) + retinal <=> all-trans-retinol + NAD(+) in the intracellular. retinol:NAD+ oxidoreductase (EC 1.1.1.1, 1.1.1.105), encoded by LLO_RS08030 [LLO_1570] or LLO_RS12580 [LLO_2480].
- H(+) + retinal + NADPH <=> all-trans-retinol + NADP(+) in the intracellular. retinol: NADP+ oxidoreductase (EC 1.1.1.-, 1.1.1.105, 1.1.1.300), encoded by LLO_RS08030 [LLO_1570] or LLO_RS12580 [LLO_2480].
- H2O + all-trans-retinyl palmitate <=> H(+) + palmitate + all-trans-retinol in the intracellular. retinyl-palmitate palmitohydrolase (EC 3.1.1.-, 3.1.1.1, 3.1.1.13, 3.1.1.21, 3.1.1.3, 3.1.1.64), encoded by MetaCyc_GJAR_559_MONOMER or MetaCyc_GJAR_1853_MONOMER.

Subsystem: Retinol metabolism